Core_model_1_0_0_alpha (Subasree514/Flux_Simulations): UDP-D-glucuronatebiosynthesis(fromless thanigreater thanmyoless than/igreater than-inositol)
Organism: an organism or community that the file does not name
3 reactions.

- MYO-INOSITOL + OXYGEN-MOLECULE → H+ + H2O + GLUCURONATE in the cytoplasm. MYO-INOSITOL-OXYGENASE-RXN:Myo-inositol oxygenase (EC 1.13.99.1), no gene assigned.
- ATP + GLUCURONATE → H+ + alpha-D-glucuronate 1-phosphate + ADP in the cytoplasm. GLUCURONOKINASE-RXN:Glucuronokinase (EC 2.7.1.43), no gene assigned.
- H+ + UTP + alpha-D-glucuronate 1-phosphate ⇌ PPi + UDP-GLUCURONATE in the cytoplasm. 2.7.7.44-RXN:Glucuronate-1-phosphate uridylyltransferase, no gene assigned.